Inorganic Ion Transport and Metabolism in an organism or community that the file does not name
Subsystem of SRR9220585.asm1 (Gibbons-Lab/2021_microbiome_course_data), a genome-scale metabolic model of an organism or community that the file does not name. It holds 111 reactions and 141 genes.
The model file names no subsystems; reactions are grouped by the subsystem or pathway that their identifiers have in BiGG, VMH, KEGG or MetaCyc, so a group may be only a fragment of its pathway.

reaction | equation | compartment | EC | gene rule | PMID
Arsenate reductase | Arsenate + 2 Reduced glutathione + 2 H+ => Arsenite + Oxidized glutathione + H2O | cytosol | 1.20.4.1 | k141_1558_12 or (k141_1313_22 and k141_637_26) | -
Calcium (Ca+2) transport out via proton antiport (periplasm) | Calcium [cytosol] + H+ [periplasm] => Calcium [periplasm] + H+ [cytosol] | several | - | k141_163_18 | -
Calcium / sodium antiporter (1:1) | Calcium [cytosol] + Sodium [periplasm] <=> Calcium [periplasm] + Sodium [cytosol] | several | - | k141_1792_183 or k141_1834_5 | -
Coprogen(Fe(III)) reductase | 2 Coprogen + FADH2 => 2 Coprogen unloaded (no Fe(III)) + FAD + 2 Fe2+ + 2 H+ | cytosol | - | - | -
Coprogen unloaded secretion | Coprogen unloaded (no Fe(III)) [cytosol] + H+ [periplasm] => Coprogen unloaded (no Fe(III)) [periplasm] + H+ [cytosol] | several | - | - | -
Coprogen unloaded secretion (extracellular) | Coprogen unloaded (no Fe(III)) [periplasm] + H+ [periplasm] => Coprogen unloaded (no Fe(III)) [extracellular space] + H+ [cytosol] | several | - | - | -
Iron (Fe+2) transport out via proton antiport (periplasm) | Fe2+ [cytosol] + H+ [periplasm] => Fe2+ [periplasm] + H+ [cytosol] | several | - | k141_360_85 | -
Iron (II) transport via ABC system (periplasm) | ATP [cytosol] + Fe2+ [periplasm] + H2O [cytosol] => ADP [cytosol] + Fe2+ [cytosol] + H+ [cytosol] + Phosphate [cytosol] | several | - | k141_637_153 or (k141_163_89 and k141_163_90 and k141_163_91 and k141_163_92) | -
Ferroxidase | 4 Fe2+ + 4 H+ + O2 => 4 Iron (Fe3+) + 2 H2O | cytosol | 1.16.3.1 | k141_389_3 | -
Iron (II) transport in via proton symport (periplasm) | Fe2+ [periplasm] + H+ [periplasm] => Fe2+ [cytosol] + H+ [cytosol] | several | - | k141_1558_99 | -
Iron (+2) transport in via permease (no H+) | Fe2+ [periplasm] => Fe2+ [cytosol] | several | - | k141_1792_36 | -
Ferroxidase | 4 Fe2+ + 4 H+ + O2 => 4 Iron (Fe3+) + 2 H2O | periplasm | 1.16.3.1 | k141_1370_3 or k141_528_289 | -
Iron (III) transport via ABC system (periplasm to cytoplasm) | ATP [cytosol] + Iron (Fe3+) [periplasm] + H2O [cytosol] => ADP [cytosol] + Iron (Fe3+) [cytosol] + H+ [cytosol] + Phosphate [cytosol] | several | 3.6.3.30 | k141_10_144 or (k141_10_144 and k141_91_16) or (k141_1558_78 and k141_507_5) or (k141_1558_78 and k141_528_237) | -
Cuprous Oxidase (Cu+1) | 4 Cu+ + 4 H+ + O2 => 4 Copper + 2 H2O | periplasm | 1.16.3 | k141_528_289 | -
Copper transport in via permease (no H+) | Copper [periplasm] => Copper [cytosol] | several | - | k141_1792_36 | -
Copper (Cu+2) ABC transporter (periplasm) | ATP [cytosol] + Copper [cytosol] + H2O [cytosol] => ADP [cytosol] + Copper [periplasm] + H+ [cytosol] + Phosphate [cytosol] | several | 3.6.3.4 | k141_1990_31 or k141_637_87 | -
Cyanide sulfurtransferase (periplasmic) | Hydrogen cyanide + Thiosulfate => H+ + Sulfite + Thiocyanate | periplasm | 2.8.1.1 | k141_10_145 or k141_91_87 | -
23dhbsz3  Fe III import | 2-3-dihydroxybenzoylserine trimer-Fe-III [extracellular space] + H+ [periplasm] => 2-3-dihydroxybenzoylserine trimer-Fe-III [periplasm] + H+ [cytosol] | several | - | (k141_1677_92 and k141_1792_1 and k141_1792_2 and k141_502_8) or (k141_1792_1 and k141_1792_2 and k141_2096_2 and k141_502_8) | -
23dhbsz3 Fe III transport via ABC system periplasm | ATP [cytosol] + 2-3-dihydroxybenzoylserine trimer-Fe-III [periplasm] + H2O [cytosol] => ADP [cytosol] + 2-3-dihydroxybenzoylserine trimer-Fe-III [cytosol] + H+ [cytosol] + Phosphate [cytosol] | several | - | k141_2096_11 and k141_2096_7 and k141_2096_8 and k141_2096_9 | -
Fe(III)-(2,3-dihydroxybenzoylserine)3 reductase via NADPH | 2 2-3-dihydroxybenzoylserine trimer-Fe-III + NADPH => 2 2-3-dihydroxybenzoylserine trimer + 2 Fe2+ + 3 H+ + NADP+ | cytosol | - | k141_1792_61 | -
23DHBS polymer hydrolase | 2-3-dihydroxybenzoylserine trimer + H2O => 2-3-dihydroxybenzoylserine dimer + 2,3-dihydroxybenzoylserine + H+ | cytosol | - | k141_2096_3 | -
23DHBS polymer hydrolase | 2-3-dihydroxybenzoylserine dimer + H2O => 2 2,3-dihydroxybenzoylserine + H+ | cytosol | - | k141_2096_3 | -
Fe3dhbzs3 Fe III reduction and offloading | FADH2 + 2 2-3-dihydroxybenzoylserine trimer-Fe-III => 2 2-3-dihydroxybenzoylserine trimer + FAD + 2 Fe2+ + 4 H+ | cytosol | - | k141_2096_3 | -
Fe3dhbzs3 Fe III reduction and offloading | 2 2-3-dihydroxybenzoylserine trimer-Fe-III + Reduced FMN => 2 2-3-dihydroxybenzoylserine trimer + 2 Fe2+ + FMN C17H19N4O9P + 4 H+ | cytosol | - | k141_2096_3 | -
Fe3dhbzs3 Fe III reduction and offloading | 2 2-3-dihydroxybenzoylserine trimer-Fe-III + Reduced riboflavin => 2 2-3-dihydroxybenzoylserine trimer + 2 Fe2+ + 4 H+ + Riboflavin C17H20N4O6 | cytosol | - | k141_2096_3 | -
FMNH2-dependent monooxygenase | Reduced FMN + Isethionic acid + O2 => FMN C17H19N4O9P + Glycolaldehyde + H2O + H+ + Sulfite | cytosol | 1.14.14.5 | k141_1313_126 | -
FMNH2-dependent monooxygenase (methanesulfonate) | Reduced FMN + Methanesulfonate + O2 => Formaldehyde + FMN C17H19N4O9P + H2O + H+ + Sulfite | cytosol | 1.14.14.34, 1.14.14.5 | k141_1313_126 | -
FMNH2-dependent monooxygenase (ethanesulfonate) | Ethanesulfonate + Reduced FMN + O2 => Acetaldehyde + FMN C17H19N4O9P + H2O + H+ + Sulfite | cytosol | - | k141_1313_126 | -
FMNH2-dependent monooxygenase (butanesulfonate) | Butanesulfonate + Reduced FMN + O2 => Butanal + FMN C17H19N4O9P + H2O + H+ + Sulfite | cytosol | 1.14.14.5 | k141_1313_126 | -
FMNH2-dependent monooxygenase (sulfoacetate) | Reduced FMN + O2 + Sulfoacetate => FMN C17H19N4O9P + Glyoxylate + H2O + H+ + Sulfite | cytosol | - | k141_1313_126 | -
Ferric-dicitrate reductase via nadph | 2 Fe(III)dicitrate + NADPH => 4 Citrate + 2 Fe2+ + H+ + NADP+ | cytosol | - | k141_1792_61 | -
Iron transport from ferric-dicitrate via ABC system (periplasm) | ATP [cytosol] + Fe(III)dicitrate [periplasm] + H2O [cytosol] => ADP [cytosol] + 2 Citrate [cytosol] + Iron (Fe3+) [cytosol] + H+ [cytosol] + Phosphate [cytosol] | several | - | k141_528_317 or (k141_528_317 and k141_528_318 and k141_528_319) or (k141_637_18 and k141_686_15 and k141_686_16) or (k141_1722_10 and k141_1722_11 and k141_1722_12 and k141_1722_13) | -
Ferric 2,3-dihydroxybenzoylserine transport via ABC system (periplasm) | ATP [cytosol] + Ferric 2,3-dihydroxybenzoylserine [periplasm] + H2O [cytosol] => ADP [cytosol] + Ferric 2,3-dihydroxybenzoylserine [cytosol] + H+ [cytosol] + Phosphate [cytosol] | several | - | k141_2096_11 and k141_2096_7 and k141_2096_8 and k141_2096_9 | -
Release of Fe(III) from ferric 2,3-dihydroxybenzoylserine | Ferric 2,3-dihydroxybenzoylserine => 2,3-dihydroxybenzoylserine + Iron (Fe3+) | cytosol | - | - | -
Ferric-dicitrate transport via ABC system (periplasm) | ATP [cytosol] + Fe(III)hydroxamate [periplasm] + H2O [cytosol] => ADP [cytosol] + Fe(III)hydroxamate [cytosol] + H+ [cytosol] + Phosphate [cytosol] | several | - | k141_528_317 and k141_528_318 and k141_528_319 | -
Fe(III)hydroxamate reductase | FADH2 + 2 Fe(III)hydroxamate => FAD + 2 Fe2+ + 2 Fe(III)hydoxamate, unloaded + 2 H+ | cytosol | - | - | -
Fe(III)hydroxamate unloaded secretion | Fe(III)hydoxamate, unloaded [cytosol] + H+ [periplasm] => Fe(III)hydoxamate, unloaded [periplasm] + H+ [cytosol] | several | - | - | -
Fe(III)hydroxamate unloaded secretion (extracellular) | Fe(III)hydoxamate, unloaded [periplasm] + H+ [periplasm] => Fe(III)hydoxamate, unloaded [extracellular space] + H+ [cytosol] | several | - | - | -
Fe-enterobactin transport via ABC system (periplasm) | ATP [cytosol] + Fe-enterobactin [periplasm] + H2O [cytosol] => ADP [cytosol] + Fe-enterobactin [cytosol] + H+ [cytosol] + Phosphate [cytosol] | several | 3.6.3.34 | k141_2096_11 and k141_2096_7 and k141_2096_8 and k141_2096_9 | -
Enterochelin Esterase (Fe containing) | Fe-enterobactin + 3 H2O => 3 2,3-dihydroxybenzoylserine + Iron (Fe3+) + 2 H+ | cytosol | - | k141_2096_3 | -
Enterochelin Esterase (Fe containing) | Fe-enterobactin + H2O + H+ => 2-3-dihydroxybenzoylserine trimer-Fe-III | cytosol | - | k141_2096_3 | -
Fe-enterobactin reduction (Fe(III)-unloading) | FADH2 + 2 Fe-enterobactin => 2 Enterochelin + FAD + 2 Fe2+ + 2 H+ | cytosol | - | k141_2096_3 | -
Enterochelin Esterase | Enterochelin + 3 H2O => 3 2,3-dihydroxybenzoylserine + 2 H+ | cytosol | 3.1.1 | k141_2096_3 | -
Enterobactin hydrolase | Enterochelin + H2O => 2-3-dihydroxybenzoylserine trimer | cytosol | - | k141_2096_3 | -
Fe-enterobactin reduction (Fe(III)-unloading) | 2 Fe-enterobactin + Reduced FMN => 2 Enterochelin + 2 Fe2+ + FMN C17H19N4O9P + 2 H+ | cytosol | - | k141_2096_3 | -
Fe-enterobactin reduction (Fe(III)-unloading) | 2 Fe-enterobactin + Reduced riboflavin => 2 Enterochelin + 2 Fe2+ + 2 H+ + Riboflavin C17H20N4O6 | cytosol | - | k141_2096_3 | -
Fe-enterobactin reduction via nadph | 2 Fe-enterobactin + NADPH => 2 Enterochelin + 2 Fe2+ + H+ + NADP+ | cytosol | - | k141_1792_61 | -
Enterochelin transport (secretion periplasm) | Enterochelin [periplasm] + H+ [periplasm] => Enterochelin [extracellular space] + H+ [cytosol] | several | - | k141_1792_29 | -
Ferroxamine transport via ABC system (periplasm) | ATP [cytosol] + Generic ferrioxamine-Fe-III [periplasm] + H2O [cytosol] => ADP [cytosol] + Generic ferrioxamine-Fe-III [cytosol] + H+ [cytosol] + Phosphate [cytosol] | several | - | k141_528_317 or (k141_528_317 and k141_528_318 and k141_528_319) or (k141_637_18 and k141_686_15 and k141_686_16) | -
Ferroxamine reductase | FADH2 + 2 Generic ferrioxamine-Fe-III => FAD + 2 Fe2+ + 2 Ferroxamine minus Fe(3) + 2 H+ | cytosol | - | k141_439_7 or k141_528_131 | -
Ferroxamine (minus Fe3) secretion (to periplasm) | Ferroxamine minus Fe(3) [cytosol] + H+ [periplasm] => Ferroxamine minus Fe(3) [periplasm] + H+ [cytosol] | several | - | - | -
Ferroxamine (minus Fe3) secretion (to extracellular) | Ferroxamine minus Fe(3) [periplasm] + H+ [periplasm] => Ferroxamine minus Fe(3) [extracellular space] + H+ [cytosol] | several | - | - | -
Ferroxamine reductase | 2 Generic ferrioxamine-Fe-III + Reduced FMN => 2 Fe2+ + 2 Ferroxamine minus Fe(3) + FMN C17H19N4O9P + 2 H+ | cytosol | - | k141_439_7 or k141_528_131 | -
Ferroxamine reductase | 2 Generic ferrioxamine-Fe-III + Reduced riboflavin => 2 Fe2+ + 2 Ferroxamine minus Fe(3) + 2 H+ + Riboflavin C17H20N4O6 | cytosol | - | k141_439_7 or k141_528_131 | -
Mercury (Hg+2) ABC transporter (periplasm) | ATP [cytosol] + H2O [cytosol] + Mercury charged 2 [cytosol] => ADP [cytosol] + H+ [cytosol] + Mercury charged 2 [periplasm] + Phosphate [cytosol] | several | - | k141_637_87 | -
Mercury (Hg+2) transport out via proton antiport (periplasm) | H+ [periplasm] + Mercury charged 2 [cytosol] => H+ [cytosol] + Mercury charged 2 [periplasm] | several | - | k141_360_85 | -
Magnesium (+2) transport in via diffusion | Magnesium [periplasm] => Magnesium [cytosol] | several | - | k141_1536_5 or k141_439_34 or k141_91_64 | -
Magnesium (Mg+2) ABC transporter (ubtake, periplasm) | ATP [cytosol] + H2O [cytosol] + Magnesium [periplasm] => ADP [cytosol] + H+ [cytosol] + Magnesium [cytosol] + Phosphate [cytosol] | several | 3.6.3.2 | k141_287_32 or k141_441_52 or k141_636_86 or (k141_1536_5 and k141_637_12) | -
Molybdate transport via ABC system (periplasm) | ATP [cytosol] + H2O [cytosol] + Molybdate [periplasm] => ADP [cytosol] + H+ [cytosol] + Molybdate [cytosol] + Phosphate [cytosol] | several | 3.6.3.29 | k141_138_43 or (k141_138_42 and k141_138_43) or (k141_138_42 and k141_138_43 and k141_138_44) or (k141_1558_76 and k141_1558_77 and k141_1558_78) or (k141_1558_75 and k141_1558_76 and k141_1558_77 and k141_1558_78) or (k141_1558_76 and k141_1558_77 and k141_1558_78 and k141_360_88) | -
Nitrious oxide transport (diffusion) | Nitrous oxide [periplasm] <=> Nitrous oxide [cytosol] | several | - | none (spontaneous) | -
Sodium proton antiporter (H:NA is 1.5) (periplasm) | 3 H+ [periplasm] + 2 Sodium [cytosol] => 3 H+ [cytosol] + 2 Sodium [periplasm] | several | - | k141_163_58 | -
Sodium proton antiporter (H:NA is 2) (periplasm) | 2 H+ [periplasm] + Sodium [cytosol] => 2 H+ [cytosol] + Sodium [periplasm] | several | - | k141_528_186 | -
Sodium transport out via proton antiport (cytoplasm to periplasm) | H+ [periplasm] + Sodium [cytosol] => H+ [cytosol] + Sodium [periplasm] | several | - | k141_1380_10 or k141_1543_11 or k141_163_18 or k141_163_51 or k141_1741_44 or k141_2069_138 | -
Ammonia reversible transport (periplasm) | Ammonium [periplasm] <=> Ammonium [cytosol] | several | - | k141_140_2 or k141_1990_63 (can also be spontaneous) | -
NO transport (diffusion) | Nitric oxide [periplasm] <=> Nitric oxide [cytosol] | several | - | none (spontaneous) | -
O2 transport via diffusion (periplasm) | O2 [periplasm] <=> O2 [cytosol] | several | - | none (spontaneous) | -
Phosphate reversible transport via symport (periplasm) | H+ [periplasm] + Phosphate [periplasm] => H+ [cytosol] + Phosphate [cytosol] | several | - | k141_300_80 or k141_40_65 or k141_637_39 | -
Phosphate export via facillated diffusion (periplasm) | Phosphate [cytosol] => Phosphate [periplasm] | several | - | k141_597_9 | -
Phosphate transport via ABC system (uptake, periplasm) | ATP [cytosol] + H2O [cytosol] + Phosphate [periplasm] => ADP [cytosol] + H+ [cytosol] + 2 Phosphate [cytosol] | several | 3.6.3.27 | (k141_626_30 and k141_626_32 and k141_763_2) or (k141_547_7 and k141_744_57 and k141_744_58 and k141_744_59) or (k141_626_32 and k141_744_57 and k141_744_58 and k141_744_59) or (k141_744_56 and k141_744_57 and k141_744_58 and k141_744_59) | -
Salmochelin s2 Fe III import | H+ [periplasm] + Salmochelin-S2-Fe-III [extracellular space] => H+ [cytosol] + Salmochelin-S2-Fe-III [periplasm] | several | - | k141_2096_2 | -
Salmochelin s2 Fe III transport via ABC system periplasm | ATP [cytosol] + H2O [cytosol] + Salmochelin-S2-Fe-III [periplasm] => ADP [cytosol] + H+ [cytosol] + Phosphate [cytosol] + Salmochelin-S2-Fe-III [cytosol] | several | - | k141_2096_11 and k141_2096_7 and k141_2096_8 and k141_2096_9 | -
Salmochelin s2 Fe III reduction and offloading | FADH2 + 2 Salmochelin-S2-Fe-III => FAD + 2 Fe2+ + 4 H+ + 2 Salmochelin-S2 | cytosol | - | - | -
Salmochelin s2 hydrolase | H2O + Salmochelin-S2 => Salmochelin-S1 + Salmochelin-SX | cytosol | - | - | -
Salmochelin s1 hydrolase | H2O + Salmochelin-S1 => 2,3-dihydroxybenzoylserine + Salmochelin-SX + H+ | cytosol | - | - | -
Salmochelin S4 Fe III transport via ABC system periplasm | ATP [cytosol] + H2O [cytosol] + Salmochelin-S4-Fe-III [periplasm] => ADP [cytosol] + H+ [cytosol] + Phosphate [cytosol] + Salmochelin-S4-Fe-III [cytosol] | several | - | k141_2096_11 and k141_2096_7 and k141_2096_8 and k141_2096_9 | -
Salmochelin S4 Fe III reduction Fe III unloading | FADH2 + 2 Salmochelin-S4-Fe-III => FAD + 2 Fe2+ + 4 H+ + 2 Salmochelin-S4 | cytosol | - | - | -
Salmochelin S4 transport secretion periplasm | H+ [periplasm] + Salmochelin-S4 [periplasm] => H+ [cytosol] + Salmochelin-S4 [extracellular space] | several | - | - | -
Selenite transport via diffusion, cytosol | Selenite [extracellular space] <=> Selenite [cytosol] | several | - | - | -
Selenatenate transport via ABC system (periplasm) | ATP [cytosol] + H2O [cytosol] + Selenate [periplasm] => ADP [cytosol] + H+ [cytosol] + Phosphate [cytosol] + Selenate [cytosol] | several | - | (k141_1313_125 and k141_1313_127 and k141_1313_128) or (k141_1558_76 and k141_1558_78 and k141_360_88) or (k141_1990_146 and k141_1990_147 and k141_1990_148) or (k141_1558_75 and k141_1558_76 and k141_1558_77 and k141_1558_78) or (k141_1558_76 and k141_1558_77 and k141_1558_78 and k141_360_88) | -
Selenate reductase | Menaquinol 8 + Selenate => H2O + Menaquinone 8 + Selenite | cytosol | - | k141_1726_106 or (k141_493_23 and k141_493_24) or (k141_493_23 and k141_493_24 and k141_493_25 and k141_493_26) | -
Selenate transport via proton symport (periplasm) | 2 H+ [periplasm] + Selenate [periplasm] => 2 H+ [cytosol] + Selenate [cytosol] | several | - | k141_1558_75 and k141_1558_76 and k141_1558_77 and k141_1558_78 | -
Selenite ABC transporter (periplasm) | ATP [cytosol] + H2O [cytosol] + Selenite [periplasm] => ADP [cytosol] + H+ [cytosol] + Phosphate [cytosol] + Selenite [cytosol] | several | - | (k141_1558_75 and k141_1558_76 and k141_1558_77 and k141_1558_78) or (k141_1558_76 and k141_1558_77 and k141_1558_78 and k141_360_88) | -
Selenite transport via proton symport (periplasm) | H+ [periplasm] + Selenite [periplasm] => H+ [cytosol] + Selenite [cytosol] | several | - | k141_1558_75 and k141_1558_76 and k141_1558_77 and k141_1558_78 | -
Sulfate transport in via proton symport (periplasm to cytoplasm) | H+ [periplasm] + Sulfate [periplasm] => H+ [cytosol] + Sulfate [cytosol] | several | - | k141_1558_86 or k141_163_30 | -
Sulfate transport via ABC system (periplasm) | ATP [cytosol] + H2O [cytosol] + Sulfate [periplasm] => ADP [cytosol] + H+ [cytosol] + Phosphate [cytosol] + Sulfate [cytosol] | several | 3.6.3.25 | (k141_138_42 and k141_138_43 and k141_138_44) or (k141_1558_76 and k141_1558_77 and k141_1558_78) or (k141_1558_75 and k141_1558_76 and k141_1558_77 and k141_1558_78) or (k141_1558_76 and k141_1558_77 and k141_1558_78 and k141_360_88) | -
Thiosulfate transport via ABC system (periplasm) | ATP [cytosol] + H2O [cytosol] + Thiosulfate [periplasm] => ADP [cytosol] + H+ [cytosol] + Phosphate [cytosol] + Thiosulfate [cytosol] | several | 3.6.3.25 | (k141_1558_76 and k141_1558_77 and k141_1558_78) or (k141_1558_75 and k141_1558_76 and k141_1558_77 and k141_1558_78) or (k141_1558_76 and k141_1558_77 and k141_1558_78 and k141_360_88) | -
Cadmium (Cd+2) ABC transporter (periplasm) | ATP [cytosol] + Cadmium [cytosol] + H2O [cytosol] => ADP [cytosol] + Cadmium [periplasm] + H+ [cytosol] + Phosphate [cytosol] | several | 3.6.3.3, 3.6.3.46 | k141_637_87 | -
Cadmium (+2) transport in via permease (no H+) | Cadmium [periplasm] => Cadmium [cytosol] | several | - | k141_1792_36 | -
Cadmium (Cd+2) transport out via proton antiport (periplasm) | Cadmium [cytosol] + H+ [periplasm] => Cadmium [periplasm] + H+ [cytosol] | several | - | k141_138_55 or k141_360_85 | -
Chloride transport out via proton antiport (2:1) (periplasm) | 2 Chloride [cytosol] + H+ [periplasm] => 2 Chloride [periplasm] + H+ [cytosol] | several | - | k141_1962_39 or k141_493_21 or k141_528_321 | -
Chloride ion transport in via diffusion (periplasm) | Chloride [periplasm] => Chloride [cytosol] | several | - | k141_493_21 | -
Cobalt (Co+2) ABC transporter (periplasm) | ATP [cytosol] + Co2+ [cytosol] + H2O [cytosol] => ADP [cytosol] + Co2+ [periplasm] + H+ [cytosol] + Phosphate [cytosol] | several | - | k141_637_87 or (k141_1224_11 and k141_1726_51) | -
Cobalt transport in via permease (no H+) | Co2+ [periplasm] => Co2+ [cytosol] | several | - | k141_1792_36 or k141_439_34 or k141_91_64 | -
Cobalt (Co+2) transport out via proton antiport (periplasm) | Co2+ [cytosol] + H+ [periplasm] => Co2+ [periplasm] + H+ [cytosol] | several | - | k141_138_55 or k141_360_85 | -
Cobalt II transport via ABC system periplasm I | ATP [cytosol] + Co2+ [periplasm] + H2O [cytosol] => ADP [cytosol] + Co2+ [cytosol] + H+ [cytosol] + Phosphate [cytosol] | several | - | k141_1677_49 or k141_1726_51 or (k141_1224_11 and k141_1726_51) | -
Potassium ABC transporter (periplasm) | ATP [cytosol] + H2O [cytosol] + Potassium [periplasm] => ADP [cytosol] + H+ [cytosol] + Potassium [cytosol] + Phosphate [cytosol] | several | 3.6.3.10, 3.6.3.12 | (k141_981_33 and k141_981_34 and k141_981_35) or (k141_1761_12 and k141_1761_13 and k141_981_32 and k141_981_33) or (k141_981_33 and k141_981_34 and k141_981_35 and k141_981_36) | -
Potassium transport out via proton antiport (periplasm) | H+ [periplasm] + Potassium [cytosol] => H+ [cytosol] + Potassium [periplasm] | several | - | k141_163_18 or k141_163_51 or k141_1741_44 or k141_1990_36 or k141_2046_6 or k141_528_217 or k141_637_205 | -
Potassium transport in via proton symport (periplasm) | H+ [periplasm] + Potassium [periplasm] => H+ [cytosol] + Potassium [cytosol] | several | - | k141_1370_37 or k141_300_113 or k141_502_10 or k141_744_82 or (k141_1370_37 and k141_439_2) or (k141_1370_37 and k141_505_4) or (k141_1370_37 and k141_91_104) or (k141_1370_37 and k141_439_2 and k141_91_104) | -
Manganese (Mn+2) transport out via proton antiport (periplasm) | H+ [periplasm] + Manganese [cytosol] => H+ [cytosol] + Manganese [periplasm] | several | - | k141_138_55 or k141_360_85 | -
Manganese transport in via permease (no H+) | Manganese [periplasm] => Manganese [cytosol] | several | - | k141_1792_36 | -
Manganese Mn2 transport via ABC system periplasm | ATP [cytosol] + H2O [cytosol] + Manganese [periplasm] => ADP [cytosol] + H+ [cytosol] + Manganese [cytosol] + Phosphate [cytosol] | several | 3.6.3.35 | k141_10_249 or (k141_10_250 and k141_1110_82) or (k141_163_89 and k141_163_90 and k141_163_91) or (k141_163_89 and k141_163_90 and k141_163_91 and k141_163_92) | -
Nickle (Ni+2) ABC transporter (periplasm) | ATP [cytosol] + H2O [cytosol] + Nickel [cytosol] => ADP [cytosol] + H+ [cytosol] + Nickel [periplasm] + Phosphate [cytosol] | several | 3.6.3.24 | k141_637_57 or k141_637_58 or k141_637_87 | -
Nickel (+2) transport in via permease (no H+) | Nickel [periplasm] => Nickel [cytosol] | several | - | k141_439_34 or k141_91_64 | -
Nickle (Ni+2) transport out via proton antiport (periplasm) | H+ [periplasm] + Nickel [cytosol] => H+ [cytosol] + Nickel [periplasm] | several | - | k141_138_55 or k141_360_85 | -
Nickel transport via ABC system (uptake, periplasm) | ATP [cytosol] + H2O [cytosol] + Nickel [periplasm] => ADP [cytosol] + H+ [cytosol] + Nickel [cytosol] + Phosphate [cytosol] | several | 3.6.3.24 | k141_287_32 or k141_441_52 or k141_637_61 or k141_712_2 or (k141_1224_11 and k141_1726_51) or (k141_637_57 and k141_637_58 and k141_637_59 and k141_637_60 and k141_637_61) | -
Nitrite transport in via proton symport, reversible (periplasm) | H+ [periplasm] + Nitrite [periplasm] => H+ [cytosol] + Nitrite [cytosol] | several | - | k141_1558_132 or k141_163_10 or k141_580_28 or k141_637_189 | -
Nitrate transport in via nitrite antiport (periplasm) | Nitrite [cytosol] + Nitrate [periplasm] => Nitrite [periplasm] + Nitrate [cytosol] | several | - | k141_163_10 or k141_580_28 | -
Zinc (Zn+2) ABC transporter, efflux (periplasm) | ATP [cytosol] + H2O [cytosol] + Zinc [cytosol] => ADP [cytosol] + H+ [cytosol] + Phosphate [cytosol] + Zinc [periplasm] | several | 3.6.3.5 | k141_1525_2 or k141_637_87 | -
Zinc transport in via permease (no H+) | Zinc [periplasm] => Zinc [cytosol] | several | - | k141_1792_36 | -
Zinc (Zn+2) transport out via proton antiport (periplasm) | H+ [periplasm] + Zinc [cytosol] => H+ [cytosol] + Zinc [periplasm] | several | - | k141_138_55 or k141_360_85 | -
Zinc (Zn+2) transport via ABC system (periplasm) | ATP [cytosol] + H2O [cytosol] + Zinc [periplasm] => ADP [cytosol] + H+ [cytosol] + Phosphate [cytosol] + Zinc [cytosol] | several | 3.6.3.5 | k141_10_249 or (k141_10_248 and k141_10_250) or (k141_10_250 and k141_1110_82) or (k141_10_248 and k141_10_249 and k141_10_250) or (k141_1110_82 and k141_1816_9 and k141_723_50) | -